EMBL GEMs Bacillus thuringiensis serovar konkukian str 97 27: Lysine biosynthesis
Organism: Bacillus thuringiensis serovar konkukian str 97 27
3 reactions and 2 genes.
The model file names no subsystems; reactions are grouped by the subsystem or pathway that their identifiers have in BiGG, VMH, KEGG or MetaCyc, so a group may be only a fragment of its pathway.

- Acetyl-CoA + H2O + 2,3,4,5-Tetrahydrodipicolinate => CoA + N-Acetyl-L-2-amino-6-oxopimelate in the cytosol. L-2,3,4,5-tetrahydrodipicolinate N2-acetyltransferase (EC 2.3.1.89), encoded by YP_037626.1.
- L-Glutamate + N-Acetyl-L-2-amino-6-oxopimelate <=> 2-Oxoglutarate + N6-Acetyl-LL-2,6-diaminoheptanedioate in the cytosol. E N-acetyl-L,L-diaminopimelate aminotransferase (EC 2.6.1.-), encoded by YP_037087.1.
- H2O + N6-Acetyl-LL-2,6-diaminoheptanedioate <=> LL-2,6-Diaminoheptanedioate + Acetate in the cytosol. N-acetyl-L,L-diaminopimelate deacetylase (EC 3.5.1.47), no gene assigned.